Arginine and proline metabolism in Moraxella bovoculi 237
Subsystem of AGORA2 Moraxella bovoculi 237, a genome-scale metabolic model of Moraxella bovoculi 237, version 2.01. It holds 12 reactions and 10 genes.
Reactions are grouped by the subsystem they have in other AGORA2 strains.

1. 5-deoxyadenosine nuclosidase (5DOAN)
   5-Deoxyadenosine + H2O -> 5-deoxyribose + Adenine  (cytoplasm)

2. acetylornithine transaminase (ACOTA), EC 2.6.1.11
   N(2)-acetyl-L-ornithine + 2-Oxoglutarate <-> 2-acetamido-5-oxopentanoate + L-glutamate  (cytoplasm)
   Genes: MBO_RS02010
   MetaNetX MNXR30610

3. glutamate 5-kinase (GLU5K), EC 2.7.2.11
   ATP + L-glutamate -> ADP + L-Glutamate 5-phosphate  (cytoplasm)
   Genes: MBO_RS00700
   MetaNetX MNXR32778

4. Glutamate-5-semialdehyde dehydrogenase, reversible (G5SDr), EC 1.2.1.41
   L-Glutamate 5-phosphate + H+ + NADPH <-> L-Glutamate 5-semialdehyde + NADP+ + phosphate  (cytoplasm)
   Genes: MBO_RS09140
   MetaNetX MNXR2454

5. ornithine transacetylase (ORNTAC), EC 2.3.1.35
   N(2)-acetyl-L-ornithine + L-glutamate <-> N-acetyl-L-glutamate(2-) + Ornithine  (cytoplasm)
   Genes: MBO_RS01940
   MetaNetX MNXR32051

6. acetylglutamate kinase (ACGK), EC 2.7.2.8
   N-acetyl-L-glutamate(2-) + ATP -> N-acetyl-L-gamma-glutamyl phosphate(3-) + ADP  (cytoplasm)
   Genes: MBO_RS05385
   MetaNetX MNXR382

7. allophanate hydrolase (ALPHNH), EC 3.5.1.54
   Allophanate + H2O + 3 H+ -> 2 CO2 + 2 Ammonium  (cytoplasm)
   Genes: MBO_RS00115 and MBO_RS00110
   MetaNetX MNXR81667

8. L-Erythro-4-Hydroxyglutamate:2-Oxoglutarate Aminotransferase (EHGLAT), EC 2.6.1.1
   2-Oxoglutarate + erythro-4-hydroxy-L-glutamate(1-) -> 4-hydroxy-2-oxoglutarate(2-) + L-glutamate  (cytoplasm)
   Genes: MBO_RS02620
   MetaNetX MNXR33771

9. L-ProlineNADP+ 5-oxidoreductase (P5CRyr), EC 1.5.1.2
   NADP+ + L-proline <-> 1-Pyrroline-5-carboxylate + 2 H+ + NADPH  (cytoplasm)
   Genes: MBO_RS08130
   MetaNetX MNXR7299

10. L-ProlineNAD+ 5-Oxidoreductase (PRO1x), EC 1.5.1.2, 1.5.99.8
   NAD+ + L-proline -> 1-Pyrroline-5-carboxylate + 2 H+ + NADH  (cytoplasm)
   Genes: MBO_RS08130
   Rhea 14108; KEGG R01248; MetaNetX MNXR102303

11. Proline Dehydrogenase (PROD2), EC 1.5.-.-, 1.5.99.8
   FAD + L-proline -> 1-Pyrroline-5-carboxylate + FADH2 + H+  (cytoplasm)
   Genes: MBO_RS02195
   KEGG R10507; MetaNetX MNXR103187

12. Proline dehydrogenase (trans-4-Hydroxy-L-proline) (PROD3), EC 1.5.99.8
   trans-4-hydroxy-L-proline + FAD <-> L-1-Pyrroline-3-hydroxy-5-carboxylate + FADH2 + H+  (cytoplasm)
   Genes: MBO_RS02195
   MetaNetX MNXR85051

Genes: MBO_RS05385, MBO_RS02010, MBO_RS00115, MBO_RS00110, MBO_RS02620, MBO_RS09140, MBO_RS00700, MBO_RS01940, MBO_RS08130, MBO_RS02195